Path2Models BMID000000141840: Sphingolipid metabolism
Organism: Thermofilum pendens (strain Hrk 5)
3 reactions and 2 genes.
The model assigns no subsystems; reactions are grouped by the KEGG pathway of their KEGG reaction, so a group may be only a fragment of its pathway. Arrows are two-way because the pipeline did not curate directions.

reaction | equation | compartment | EC | gene rule | PMID
Digalactosylceramide galactohydrolase | H2O + lactosyl-N-acylsphingosine <-> D-galactosyl-N-acylsphingosine + D-galactopyranose | intracellular | 3.2.1.22 | TPEN_RS07735 | -
R06099 | H2O + lactosyl-N-acylsphingosine <-> beta-D-glucosyl-(1<->1)-ceramide + D-galactopyranose | intracellular | 3.2.1.23 | bgaS | -
UDP-galactose:beta-D-glucosyl-(1<->1)-ceramide beta-1,4-galactosyltransferase | H(+) + UDP + lactosyl-N-acylsphingosine <-> beta-D-glucosyl-(1<->1)-ceramide + UDP-alpha-D-galactose | intracellular | 2.4.1.274, 2.4.1.275 | bgaS | -